ModelinRefCondition_dgdg161_c (bgoli/cbmpy-dev): Ubiquinone and other pterpenoids biosynthesis
Organism: an organism or community that the file does not name
7 reactions.
The model file names no subsystems; reactions are grouped by the subsystem or pathway that their identifiers have in BiGG, VMH, KEGG or MetaCyc, so a group may be only a fragment of its pathway.

1. 1,4-dihydroxy-2-naphthoate phytyltransferase (DHNAPHT)
   2 Oxidized ferredoxin + Phytyl diphosphate + 1,4-Dihydroxy-2-naphthoate => H+ + CO2 + Diphosphate + 2 Reduced ferredoxin + Demethylphylloquinone  (cytosol)

2. homogenitisate phytyltransferase (HGPHT), EC 2.5.1.115
   H+ + Homogentisate + Phytyl diphosphate => CO2 + Diphosphate + 2-Methyl-6-phytylquinol  (cytosol)

3. tocopherol cyclase (d) (TOCOPHS2), EC 5.5.1.24
   2-Methyl-6-phytylquinol => delta-Tocopherol  (cytosol)

4. tocopherol O-methyltransferase(2) (TOCOPHOM2), EC 2.1.1.95
   S-Adenosyl-L-methionine + delta-Tocopherol <=> H+ + S-Adenosyl-L-homocysteine + beta-Tocopherol  (cytosol)

5. 2-methyl-6-phytylbenzoquinone methyltransferase (MPBQ), EC 2.1.1.295
   S-Adenosyl-L-methionine + 2-Methyl-6-phytylquinol <=> H+ + S-Adenosyl-L-homocysteine + 2,3-Dimethyl-5-phytylquinol  (cytosol)

6. tocopherol cyclase (g) (TOCOPHS1), EC 5.5.1.24
   2,3-Dimethyl-5-phytylquinol <=> gamma-Tocopherol  (cytosol)

7. tocopherol O-methyltransferase (TOCOPHOM1), EC 2.1.1.95
   S-Adenosyl-L-methionine + gamma-Tocopherol <=> H+ + S-Adenosyl-L-homocysteine + alpha-Tocopherol  (cytosol)